Drug metabolism - cytochrome P450 in Lactobacillus sp. HMSC25A02
Subsystem of Lactobacillus sp. HMSC25A02 (Tjmoutinho/Lactobacillus), a genome-scale metabolic model of Lactobacillus sp. HMSC25A02. It holds 3 reactions and 2 genes.
The model file names no subsystems; reactions are grouped by the subsystem or pathway that their identifiers have in BiGG, VMH, KEGG or MetaCyc, so a group may be only a fragment of its pathway.

1. 4-hydroxy-5-phenyltetrahydro-1,3-oxazin-2-one:NAD+ oxidoreductase (rxn11838_c), EC 1.1.1.1
   NAD + 4-Hydroxy-5-phenyltetrahydro-1,3-oxazin-2-one ⇌ NADH + H+ + 5-Phenyl-1,3-oxazinane-2,4-dione  (cytosol)
   Genes: 1581063_._3_._peg_._137 or 1581063_._3_._peg_._2055

2. alcophosphamide:NAD+ oxidoreductase (rxn11809_c), EC 1.1.1.1
   NADH + H+ + Aldophosphamide ⇌ NAD + Alcophosphamide  (cytosol)
   Genes: 1581063_._3_._peg_._137 or 1581063_._3_._peg_._2055

3. 2-phenyl-1,3-propanediol monocarbamate:NAD+ oxidoreductase (rxn11834_c), EC 1.1.1.1
   NAD + 2-Phenyl-1,3-propanediol monocarbamate ⇌ NADH + H+ + 3-Carbamoyl-2-phenylpropionaldehyde  (cytosol)
   Genes: 1581063_._3_._peg_._137 or 1581063_._3_._peg_._2055

Genes: 1581063_._3_._peg_._137, 1581063_._3_._peg_._2055